AGORA2 Bacillus wiedmannii BAG6X1 1: Fatty acid oxidation
Organism: Bacillus wiedmannii BAG6X1 1
9 reactions and 11 genes.

- Acetyl-CoA + Butanoyl-CoA ⇌ 3-Oxohexanoyl-CoA + Coenzyme A in the cytosol. acetyl-CoA C-acyltransferase (butanoyl-CoA) (r) (EC 2.3.1.16), encoded by Bacillus_wiedmannii_BAG6X1_1__.RAST.CDS.5088 or (Bacillus_wiedmannii_BAG6X1_1__.RAST.CDS.4747 or Bacillus_wiedmannii_BAG6X1_1__.RAST.CDS.3728 or Bacillus_wiedmannii_BAG6X1_1__.RAST.CDS.3302) or (Bacillus_wiedmannii_BAG6X1_1__.RAST.CDS.3302 or Bacillus_wiedmannii_BAG6X1_1__.RAST.CDS.3728 or Bacillus_wiedmannii_BAG6X1_1__.RAST.CDS.4747).
- Acetyl-CoA + Hexanoyl-CoA (n-C6:0CoA) ⇌ 3-Oxooctanoyl-CoA + Coenzyme A in the cytosol. acetyl-CoA C-acyltransferase (hexanoyl-CoA) (r) (EC 2.3.1.16), encoded by Bacillus_wiedmannii_BAG6X1_1__.RAST.CDS.5088 or (Bacillus_wiedmannii_BAG6X1_1__.RAST.CDS.3728 or Bacillus_wiedmannii_BAG6X1_1__.RAST.CDS.4747 or Bacillus_wiedmannii_BAG6X1_1__.RAST.CDS.3302).
- Acetyl-CoA + Octanoyl-CoA (n-C8:0CoA) ⇌ 3-Oxodecanoyl-CoA + Coenzyme A in the cytosol. acetyl-CoA C-acyltransferase (octanoyl-CoA) (r) (EC 2.3.1.16), encoded by Bacillus_wiedmannii_BAG6X1_1__.RAST.CDS.5088 or (Bacillus_wiedmannii_BAG6X1_1__.RAST.CDS.3728 or Bacillus_wiedmannii_BAG6X1_1__.RAST.CDS.4747 or Bacillus_wiedmannii_BAG6X1_1__.RAST.CDS.3302).
- Acetyl-CoA + Decanoyl-CoA (n-C10:0CoA) ⇌ 3-Oxododecanoyl-CoA + Coenzyme A in the cytosol. acetyl-CoA C-acyltransferase (decanoyl-CoA) (r) (EC 2.3.1.16), encoded by Bacillus_wiedmannii_BAG6X1_1__.RAST.CDS.5088 or (Bacillus_wiedmannii_BAG6X1_1__.RAST.CDS.3728 or Bacillus_wiedmannii_BAG6X1_1__.RAST.CDS.4747 or Bacillus_wiedmannii_BAG6X1_1__.RAST.CDS.3302).
- Acetyl-CoA + Dodecanoyl-CoA (n-C12:0CoA) ⇌ 3-Oxotetradecanoyl-CoA + Coenzyme A in the cytosol. acetyl-CoA C-acyltransferase (dodecanoyl-CoA) (r) (EC 2.3.1.16), encoded by Bacillus_wiedmannii_BAG6X1_1__.RAST.CDS.5088 or (Bacillus_wiedmannii_BAG6X1_1__.RAST.CDS.3728 or Bacillus_wiedmannii_BAG6X1_1__.RAST.CDS.4747 or Bacillus_wiedmannii_BAG6X1_1__.RAST.CDS.3302).
- Acetyl-CoA + Tetradecanoyl-CoA (n-C14:0CoA) ⇌ 3-oxopalmitoyl-CoA(4-) + Coenzyme A in the cytosol. acetyl-CoA C-acyltransferase (tetradecanoyl-CoA) (r) (EC 2.3.1.16), encoded by Bacillus_wiedmannii_BAG6X1_1__.RAST.CDS.5088 or (Bacillus_wiedmannii_BAG6X1_1__.RAST.CDS.3728 or Bacillus_wiedmannii_BAG6X1_1__.RAST.CDS.4747 or Bacillus_wiedmannii_BAG6X1_1__.RAST.CDS.3302).
- Acetyl-CoA + ATP + Bicarbonate → ADP + proton + Malonyl-CoA + hydrogenphosphate in the cytosol. Acetyl Coenzyme A Carboxylase (EC 6.4.1.2), encoded by Bacillus_wiedmannii_BAG6X1_1__.RAST.CDS.22 or Bacillus_wiedmannii_BAG6X1_1__.RAST.CDS.5307.
- acyl carrier protein + Malonyl-CoA ⇌ Coenzyme A + Malonyl-[acyl-carrier protein] in the cytosol. Malonyl Coenzyme A-Acp Transacylase (EC 2.3.1.85), encoded by Bacillus_wiedmannii_BAG6X1_1__.RAST.CDS.3550.
- acyl carrier protein + Acetyl-CoA ⇌ Acetyl-ACP + Coenzyme A in the cytosol. Acetyl Coenzyme A Acp Transacylase (EC 2.3.1.38), encoded by Bacillus_wiedmannii_BAG6X1_1__.RAST.CDS.659 and (Bacillus_wiedmannii_BAG6X1_1__.RAST.CDS.1377 or Bacillus_wiedmannii_BAG6X1_1__.RAST.CDS.1241 or Bacillus_wiedmannii_BAG6X1_1__.RAST.CDS.658).

Genes: Bacillus_wiedmannii_BAG6X1_1__.RAST.CDS.5088, Bacillus_wiedmannii_BAG6X1_1__.RAST.CDS.4747, Bacillus_wiedmannii_BAG6X1_1__.RAST.CDS.3728, Bacillus_wiedmannii_BAG6X1_1__.RAST.CDS.3302, Bacillus_wiedmannii_BAG6X1_1__.RAST.CDS.22, Bacillus_wiedmannii_BAG6X1_1__.RAST.CDS.5307, Bacillus_wiedmannii_BAG6X1_1__.RAST.CDS.659, Bacillus_wiedmannii_BAG6X1_1__.RAST.CDS.1377, Bacillus_wiedmannii_BAG6X1_1__.RAST.CDS.1241, Bacillus_wiedmannii_BAG6X1_1__.RAST.CDS.658, Bacillus_wiedmannii_BAG6X1_1__.RAST.CDS.3550